A KEGG organism pathway
Organism: Corynebacterium ulcerans 210931 (Prokaryotes > Bacteria > Actinomycetota > Corynebacterium)
Genes are placed on KEGG's reference pathway by orthology. The organism may not use every step.

Reaction sequence 1:
1) Acetyl-CoA <=> Acetyl phosphate. Acetyl-CoA + Orthophosphate <=> CoA + Acetyl phosphate (R00230, EC 2.3.1.8). Catalysed by phosphate acetyltransferase: eutD (Cul210931_1984).
2) Acetyl phosphate <=> Acetate. ATP + Acetate <=> ADP + Acetyl phosphate (R00315, EC 2.7.2.1). Catalysed by acetate kinase: ackA (Cul210931_1983).

Further reactions:
- L-Alanine <=> Pyruvate. L-Alanine + NAD+ + H2O <=> Pyruvate + Ammonia + NADH + H+ (R00396, EC 1.4.1.1). Catalysed by alanine dehydrogenase: ald (Cul210931_1415).

This pathway is Taurine and hypotaurine metabolism - Corynebacterium ulcerans 210931.
KEGG pathway cuq00430
Class: Metabolism > Metabolism of other amino acids

Modules complete in this genome:
- Phosphate acetyltransferase-acetate kinase pathway, acetyl-CoA => acetate (M00579)
